# DNA replication - Lactiplantibacillus plantarum WCFS1
KEGG pathway lpl03030
Organism: Lactiplantibacillus plantarum WCFS1 (Prokaryotes > Bacteria > Bacilli > Lactiplantibacillus)
Genes are placed on KEGG's reference pathway by orthology. The organism may not use every step.
Class: Genetic Information Processing > Replication and repair

Genes
- lp_0811: DNA-directed DNA polymerase III, epsilon chain [K02342; EC 2.7.7.7]
- dnaE (lp_1899): DNA-directed DNA polymerase III, alpha chain [K02337; EC 2.7.7.7]
- polC (lp_2045): DNA-directed DNA polymerase III, alpha chain PolC-type [K03763; EC 2.7.7.7]
- dnaX (lp_0698): DNA-directed DNA polymerase III, gamma/tau subunit [K02343; EC 2.7.7.7]
- holB (lp_0705): DNA-directed DNA polymerase III, delta' subunit [K02341; EC 2.7.7.7]
- holA (lp_2128): DNA-directed DNA polymerase III, delta chain [K02340; EC 2.7.7.7]
- dnaN (lp_0002): DNA-directed DNA polymerase III, beta chain [K02338; EC 2.7.7.7]
- dnaC (lp_0014): replicative DNA helicase DnaC [K02314; EC 5.6.2.3]
- dnaG (lp_1963): DNA primase DnaG [K02316; EC 2.7.7.101]
- ssb (lp_0010): single-strand DNA-binding protein [K03111]
- rnh (lp_2593): ribonuclease H [K03469; EC 3.1.26.4]
- lp_1777: RNase H-like family protein [K03469; EC 3.1.26.4]
- lp_0366: ribonuclease H-like protein [K03469; EC 3.1.26.4]
- rnhB (lp_1853): ribonuclease HII [K03470; EC 3.1.26.4]
- polA (lp_1508): DNA-directed DNA polymerase I [K02335; EC 2.7.7.7]
- ligA (lp_1145): DNA ligase (NAD+) [K01972; EC 6.5.1.2]
